Ethylbenzene degradation in Streptococcus pyogenes serotype M28 (strain MGAS6180)
Subsystem of Path2Models BMID000000141779, a genome-scale metabolic model of Streptococcus pyogenes serotype M28 (strain MGAS6180). It holds 1 reaction and 6 genes.
The model assigns no subsystems; reactions are grouped by the KEGG pathway of their KEGG reaction, so a group may be only a fragment of its pathway. Arrows are two-way because the pipeline did not curate directions.

1. R05506, EC 2.3.1.-, 2.3.1.16
   CoA + 3-oxo-3-phenylpropionyl-CoA ⇌ acetyl-CoA(4-) + benzoyl-CoA  (intracellular)
   Genes: M28_Spy0840 or M28_Spy1212 or M28_Spy1298 or M28_Spy1464 or M28_Spy1685 or M28_Spy1774
   KEGG R05506